preQ0 biosynthesis in an organism or community that the file does not name
Subsystem of Candidatus_Phaeomarinobacter_ectocarpi (AuReMe/HoloInteract), a genome-scale metabolic model of an organism or community that the file does not name. It holds 4 reactions and 4 genes.
The model file names no subsystems; reactions are grouped by the subsystem or pathway that their identifiers have in BiGG, VMH, KEGG or MetaCyc, so a group may be only a fragment of its pathway.

reaction | equation | compartment | EC | gene rule | PMID
GTP-CYCLOHYDRO-I-RXN: GTP 7,8-8,9-dihydrolase | GTP + H2O -> H+ + formate + 7,8-dihydroneopterin 3'-triphosphate | cytosol | - | BSI__Pflu_U_BE1__k141_173029_68 | -
RXN0-5507: 6-carboxytetrahydropterin synthase | 7,8-dihydroneopterin 3'-triphosphate + H2O -> 6-carboxy-5,6,7,8-tetrahydropterin + acetaldehyde + triphosphate + 2 H+ | cytosol | - | BSI__Pflu_U_BE1__k141_62218_478 | -
RXN0-6575: 7-carboxy-7-deazaguanine synthase | H+ + 6-carboxy-5,6,7,8-tetrahydropterin -> 7-carboxy-7-deazaguanine + ammonium | cytosol | - | BSI__Pflu_U_BE1__k141_62218_477 | -
RXN-12093: 7-carboxy-7-carbaguanine:ammonia ligase (ADP-forming) | 7-carboxy-7-deazaguanine + ammonium + ATP -> H+ + preQ0 + ADP + phosphate + H2O | cytosol | - | BSI__Pflu_U_BE1__k141_62218_476 | -